AGORA2 Streptococcus agalactiae ILRI005: Glutamate metabolism
Organism: Streptococcus agalactiae ILRI005
6 reactions and 6 genes.

1. glutamate racemase (GLUR), EC 5.1.1.3
   D-Glutamate <=> L-glutamate  (cytosol)
   Genes: 1309807.3.1631.peg

2. L-Alanine Transaminase (ALATA_L), EC 2.6.1.2
   2-Oxoglutarate + L-alanine <=> L-glutamate + Pyruvate  (cytosol)
   Genes: 1309807.3.1705.peg

3. ATP:L-glutamate 1-phosphotransferase (G1PT)
   ATP + L-glutamate + H+ <=> ADP + L-Glutamyl 1-phosphate  (cytosol)
   Genes: MSA_RS09170 or QOR44_RS08600 [WP_001096753.1]

4. Glutamine Synthetase (GLNS), EC 6.3.1.2
   ATP + L-glutamate + Ammonium => ADP + L-glutamine + H+ + phosphate  (cytosol)
   Genes: 1309807.3.1798_18.peg

5. glutamate dehydrogenase (NADP) (GLUDy), EC 1.4.1.4
   L-glutamate + H2O + NADP+ <=> 2-Oxoglutarate + H+ + NADPH + Ammonium  (cytosol)
   Genes: 1309807.3.1362_8.peg

6. 1-pyrroline-5-carboxylate dehydrogenase (P5CD), EC 1.5.1.12
   1-Pyrroline-5-carboxylate + 2 H2O + NAD+ => L-glutamate + H+ + NADH  (cytosol)